One subsystem of 725.21 (emmamglass/PATHGENN), a genome-scale metabolic model of Haemophilus influenzae biotype aegyptius: 8 reactions and 8 genes.
The model file names no subsystems; reactions are grouped by the subsystem or pathway that their identifiers have in BiGG, VMH, KEGG or MetaCyc, so a group may be only a fragment of its pathway.
Gene identifiers with a prefix, such as hia:H733_1094, appear to be sequence matches in KEGG and can belong to other species.

- Amylose + Glucose-1-phosphate <-> Starch + Phosphate in the cytosol. 1,4-alpha-D-Glucan:orthophosphate alpha-D-glucosyltransferase (EC 2.4.1.1), encoded by hia:H733_1094 or hie:R2846_0835.
- TRHL + Protein N-pros-phosphohistidine <-> Trehalose 6-phosphate + Protein histidine in the cytosol. rxn11965 (EC 2.7.1.69), encoded by hiq:CGSHiGG_02305.
- Maltose + Protein N-pros-phosphohistidine <-> maltose-6-phosphate + Protein histidine in the cytosol. Protein-N(pai)-phosphohistidine:sugar N(pai)-phosphotransferase (EC 2.7.1.69), encoded by hiq:CGSHiGG_02305.
- UDPglucuronate <-> UDPgalacturonate in the cytosol. UDP glucuronic epimerase (EC 5.1.3.6), encoded by deo:CAY53_10930.
- D-Glucoside + H2O <-> ROH + D-Glucose in the cytosol. D-Glucoside glucohydrolase (EC 3.2.1.21), encoded by now:GBF35_11770 or noa:BKM31_32915.
- CELB + H2O <-> 2 beta-D-Glucose in the cytosol. Cellobiose Glucohydrolase (EC 3.2.1.21), encoded by now:GBF35_11770 or noa:BKM31_32915.
- beta-D-Glucose 1-phosphate <-> beta-D-Glucose 6-phosphate in the cytosol. beta-D-Glucose 1-phosphate 1,6-phosphomutase (EC 5.4.2.6), encoded by mgk:FSB76_05380.
- 6-Phosphosucrose + H2O -> Sucrose + Phosphate in the cytosol. Sucrose-Phosphatase (EC 3.1.3.24), encoded by nhl:Nhal_2558.

Subsystem: Starch and sucrose metabolism